A KEGG organism pathway
Organism: Janthinobacterium sp. 1_2014MBL_MicDiv (Prokaryotes > Bacteria > Betaproteobacteria > Janthinobacterium)
Derived from the reference map by orthology, which does not show that the pathway is active here.

Genes:
  YQ44_05325: DNA mismatch repair protein MutS [K03555]
  mutL (YQ44_02900): DNA mismatch repair protein [K03572]
  YQ44_17090: UvrD/REP helicase [K03657; EC 5.6.2.4]
  YQ44_23050: DNA helicase [K03657; EC 5.6.2.4]
  sbcB (YQ44_20880): exonuclease I [K01141; EC 3.1.11.1]
  YQ44_20000: exodeoxyribonuclease VII large subunit [K03601; EC 3.1.11.6]
  YQ44_22995: exodeoxyribonuclease [K03602; EC 3.1.11.6]
  YQ44_09995: single-stranded DNA exonuclease [K07462; EC 3.1.-.-]
  YQ44_27750: single-stranded DNA-binding protein [K03111]
  dnaE (YQ44_03405): DNA polymerase III subunit alpha [K02337; EC 2.7.7.7]
  YQ44_27980: DNA polymerase III subunit beta [K02338; EC 2.7.7.7]
  YQ44_18860: hypothetical protein [K02343; EC 2.7.7.7]
  YQ44_00850: DNA polymerase III subunit delta [K02340; EC 2.7.7.7]
  YQ44_11835: DNA polymerase III subunit delta' [K02341; EC 2.7.7.7]
  YQ44_13300: DNA polymerase III subunit alpha [K02342; EC 2.7.7.7]
  YQ44_10435: DNA polymerase III subunit epsilon [K02342; EC 2.7.7.7]
  YQ44_03960: DNA polymerase III subunit chi [K02339; EC 2.7.7.7]
  YQ44_14760: NAD-dependent DNA ligase LigA [K01972; EC 6.5.1.2]

Name of this pathway: Mismatch repair - Janthinobacterium sp. 1_2014MBL_MicDiv
KEGG pathway jaz03430
Class: Genetic Information Processing > Replication and repair
